One subsystem of iCN718 strain model 470.2675, a genome-scale metabolic model of Acinetobacter baumannii strain 470.2675: 16 reactions and 8 genes.

1. Isochorismate synthase, EC 5.4.4.2
   Chorismate <=> Isochorismate  (cytosol)
   Genes: ABAYE1104

2. 2 succinyl 6 hydroxy 2 4 cyclohexadiene 1 carboxylate synthase, EC 2.2.1.9, 2.5.1.64, 4.1.1.71
   2-Oxoglutarate + H+ + Isochorismate => 2-Succinyl-6-hydroxy-2,4-cyclohexadiene-1-carboxylate + CO2 + Pyruvate  (cytosol)

3. O-succinylbenzoate-CoA synthase, EC 4.2.1.113
   2-Succinyl-6-hydroxy-2,4-cyclohexadiene-1-carboxylate => H2O + O-Succinylbenzoate  (cytosol)

4. O-succinylbenzoate-CoA ligase, EC 6.2.1.26
   ATP C10H12N5O13P3 + Coenzyme A + O-Succinylbenzoate => AMP C10H12N5O7P + Diphosphate + O-Succinylbenzoyl-CoA  (cytosol)

5. Naphthoate synthase, EC 4.1.3.36
   O-Succinylbenzoyl-CoA => Coenzyme A + 1,4-Dihydroxy-2-naphthoate  (cytosol)

6. 1,4-dihydroxy-2-naphthoate octaprenyltransferase
   1,4-Dihydroxy-2-naphthoate + All-trans-Octaprenyl diphosphate => 2-Demethylmenaquinone 8 + CO2 + H+ + Diphosphate  (cytosol)
   Genes: ABAYE1128

7. S-adenosylmethione:2-demthylmenaquinone methyltransferase (menaquinone 8)
   2-Demethylmenaquinone 8 + S-Adenosyl-L-methionine + H+ => S-Adenosyl-L-homocysteine + Menaquinol 8  (cytosol)
   Genes: ABAYE3424

8. 2-octaprenyl-6-hydroxyphenol methylase, EC 2.1.1.222
   2-Octaprenyl-6-hydroxyphenol + S-Adenosyl-L-methionine <=> 2-Octaprenyl-6-methoxyphenol + S-Adenosyl-L-homocysteine + H+  (cytosol)
   Genes: ABAYE3834

9. 2-octaprenyl-6-methoxyphenol hydroxylase
   2-Octaprenyl-6-methoxyphenol + 0.5 O2 => 2-Octaprenyl-6-methoxy-1,4-benzoquinol  (cytosol)
   Genes: ABAYE2678

10. 2-Octaprenyl-6-methoxy-benzoquinol methylase, EC 2.1.1.201
   2-Octaprenyl-6-methoxy-1,4-benzoquinol + S-Adenosyl-L-methionine => 2-Octaprenyl-3-methyl-6-methoxy- 1,4-benzoquinol + S-Adenosyl-L-homocysteine + H+  (cytosol)
   Genes: ABAYE3424

11. 2-Octaprenyl-3-methyl-6-methoxy-1,4-benzoquinol hydroxylase (anaerobic)
   2-Octaprenyl-3-methyl-6-methoxy- 1,4-benzoquinol + 2 ATP C10H12N5O13P3 + 3 H2O + Nicotinamide adenine dinucleotide <=> 2-Octaprenyl-3-methyl-5-hydroxy-6-methoxy-1,4-benzoquinol + 2 ADP C10H12N5O10P2 + 3 H+ + Nicotinamide adenine dinucleotide - reduced + 2 Phosphate  (cytosol)
   Genes: ABAYE1427

12. 3-Dimethylubiquinonol 3-methyltransferase, EC 2.1.1.64
   2-Octaprenyl-3-methyl-5-hydroxy-6-methoxy-1,4-benzoquinol + S-Adenosyl-L-methionine => S-Adenosyl-L-homocysteine + H+ + Ubiquinol-8  (cytosol)
   Genes: ABAYE3834

13. Chorismate pyruvate lyase, EC 4.1.3.40
   Chorismate <=> 4-Hydroxybenzoate + Pyruvate  (cytosol)
   Genes: ABAYE1127

14. Hydroxybenzoate octaprenyltransferase, EC 2.5.1.39
   4-Hydroxybenzoate + All-trans-Octaprenyl diphosphate => 3-Octaprenyl-4-hydroxybenzoate + Diphosphate  (cytosol)
   Genes: ABAYE1128

15. 2-Octaprenylphenol hydroxylase
   2-Octaprenylphenol + 0.5 O2 => 2-Octaprenyl-6-hydroxyphenol  (cytosol)
   Genes: ABAYE3426

16. URFGTT, EC 2.1.1.163, 2.1.1.201
   2-Octaprenyl-6-methoxy-1,4-benzoquinone + S-Adenosyl-L-methionine => 2-Octaprenyl-3-methyl-6-methoxy-1,4-benzoquinone + S-Adenosyl-L-homocysteine + H+  (cytosol)
   Genes: ABAYE3424

Subsystem: Ubiquinone biosynthesis